Organism: Rattus norvegicus
Category: Metabolic

Description
A triglyceride (TG, triacylglycerol, TAG, or triacylglyceride) is an ester derived from glycerol and three fatty acids. Triglycerides are the main constituents of body fat in humans and other animals, as well as vegetable fat. They are also present in the blood to enable the bidirectional transference of adipose fat and blood glucose from the liver, and are a major component of human skin oils (Wikipedia). De novo biosynthesis of triglycerides is also known as the phosphatidic acid pathway, and it is mainly associated with the liver and adipose tissue. All membrane-localized enzymes are coloured dark green in the image. First, dihydroxyacetone phosphate (or glycerone phosphate) from glycolysis is used by the cytosolic enzyme glycerol-3-phosphate dehydrogenase [NAD(+)] to synthesize sn-glycerol 3-phosphate. Second, the mitochondrial outer membrane enzyme glycerol-3-phosphate acyltransferase esterifies an acyl-group to the sn-1 position of sn-glycerol 3-phosphate to form 1-acyl-sn-glycerol 3-phosphate (lysophosphatidic acid or LPA). The next three steps are localized to the endoplasmic reticulum membrane. The enzyme 1-acyl-sn-glycerol-3-phosphate acyltransferase converts LPA into phosphatidic acid (1,2-diacyl-sn-glycerol 3-phosphate) by esterifying an acyl-group to the sn-2 position of the glycerol backbone. Next, magnesium-dependent phosphatidate phosphatase catalyzes the conversion of phosphatidic acid into diacylglycerol. Last, the enzyme diacylglycerol O-acyltransferase synthesizes triacylglycerol from diacylglycerol and a fatty acyl-CoA.

Reactions and transport
1. NADH + Dihydroxyacetone phosphate + Hydrogen Ion => NAD + Glycerol 3-phosphate; enzyme: Glycerol-3-phosphate dehydrogenase [NAD(+)], cytoplasmic (Gpd1l)
2. Heneicosanoyl-CoA + Glycerol 3-phosphate => Coenzyme A + LPA(21:0/0:0); enzyme: Glycerol-3-phosphate acyltransferase 2, mitochondrial (Gpat2)
3. Transport: LPA(21:0/0:0) [Mitochondrial Outer Membrane] => LPA(21:0/0:0) [Endoplasmic Reticulum Membrane]
4. LPA(21:0/0:0) + Tetradecanoyl-CoA => Coenzyme A + PA(21:0/14:0); enzyme: 1-acylglycerol-3-phosphate O-acyltransferase 1
5. Water + PA(21:0/14:0) => DG(21:0/14:0/0:0) + Phosphate; enzyme: Lipin 2
6. Isohexadecanoyl-CoA + DG(21:0/14:0/0:0) => Coenzyme A + TG(21:0/14:0/i-16:0); enzyme: Diacylglycerol O-acyltransferase (Dgat1)

Linked pathways
Glycolysis via Dihydroxyacetone phosphate

Proteins
Glycerol-3-phosphate dehydrogenase [NAD(+)] (Gpd1l, D3ZAP9); Glycerol-3-phosphate acyltransferase 2, mitochondrial (Gpat2, D3ZI76); 1-acylglycerol-3-phosphate O-acyltransferase 1; Lipin 2; Diacylglycerol O-acyltransferase 1 (Dgat1, Q9ERM3)

Metabolites
Coenzyme A; DG(21:0/14:0/0:0); Dihydroxyacetone phosphate; Glycerol 3-phosphate; Heneicosanoyl-CoA; Hydrogen Ion; Isohexadecanoyl-CoA; LPA(21:0/0:0); NAD; NADH; PA(21:0/14:0); Phosphate; TG(21:0/14:0/i-16:0); Tetradecanoyl-CoA; Water

Pathway: De Novo Triacylglycerol Biosynthesis TG(21:0/14:0/i-16:0) (SMP0105773, PW106814)